AGORA2 Salmonella enterica subsp enterica serovar Choleraesuis str A50: Plant polysaccharide degradation
Organism: Salmonella enterica subsp enterica serovar Choleraesuis str A50
3 reactions and 1 gene.

1. a-galactosidase (melibiose), EC 3.2.1.22
   Water + Melibiose -> D-Galactose + D-glucose  (cytosol)
   Genes: SCA50_RS27110

2. a-galactosidase (stachyose), EC 3.2.1.22
   Water + Stachyose <-> D-Galactose + Raffinose  (cytosol)
   Genes: SCA50_RS27110

3. Raffinose galactohydrolase, EC 3.2.1.22
   Water + Raffinose -> D-Galactose + Sucrose  (cytosol)
   Genes: SCA50_RS27110